AGORA2 Staphylococcus aureus ST228 10497: NAD metabolism
Organism: Staphylococcus aureus ST228 10497
10 reactions and 8 genes.

reaction | equation | compartment | EC | gene rule | PMID
NADK: NAD Kinase | ATP + NAD+ -> ADP + H+ + NADP+ | cytosol | 2.7.1.23 | Staphylococcus_aureus_ST228_10497__.RAST.CDS.872 | -
NADK2: NAD kinase (dTTP) | dTTP + NAD+ -> dTDP + H+ + NADP+ | cytosol | 2.7.1.23 | Staphylococcus_aureus_ST228_10497__.RAST.CDS.872 | -
PNP: Purine-Nucleoside Phosphorylase | phosphate + N-Ribosylnicotinamide <-> H+ + Nicotinamide + alpha-D-Ribose 1-phosphate | cytosol | 2.4.2.-, 2.4.2.1 | Staphylococcus_aureus_ST228_10497__.RAST.CDS.109 or Staphylococcus_aureus_ST228_10497__.RAST.CDS.1981 | -
NNAM: nicotinamidase | H2O + Nicotinamide -> Nicotinate + Ammonium | cytosol | 3.5.1.19 | Staphylococcus_aureus_ST228_10497__.RAST.CDS.1791 | -
NAPRT: NAPRTase | H+ + Nicotinate + 5-Phospho-alpha-D-ribose 1-diphosphate -> Nicotinate D-ribonucleotide + Diphosphate | cytosol | 2.4.2.11 | Staphylococcus_aureus_ST228_10497__.RAST.CDS.1786 | -
NNATr: Nicotinate-Nucleotide Adenylyltransferase | ATP + H+ + Nicotinate D-ribonucleotide -> Deamino-NAD+ + Diphosphate | cytosol | 2.7.7.1, 2.7.7.18 | 1075077.3.1462_4.peg | -
NADS1: NAD synthase (nh3) | ATP + Deamino-NAD+ + Ammonium -> AMP + H+ + NAD+ + Diphosphate | cytosol | 6.3.1.5, 6.3.5.1 | 1075077.3.1781.peg | -
NNDMBRT: Nicotinate-nucleotide dimethylbenzimidazole phosphoribosyltransferase | 5,6-Dimethylbenzimidazole + Nicotinate D-ribonucleotide -> N1-(5-Phospho-alpha-D-ribosyl)-5,6-dimethylbenzimidazole + H+ + Nicotinate | cytosol | 2.4.2.21 | - | -
NP1_r: nucleotide phosphatase | H+ + Nicotinate + alpha-D-Ribose 1-phosphate <-> Nicotinate D-ribonucleoside + phosphate | cytosol | 2.4.2.1 | Staphylococcus_aureus_ST228_10497__.RAST.CDS.1981 or Staphylococcus_aureus_ST228_10497__.RAST.CDS.109 | -
NT5C: Nicotinate D-Ribonucleotide Phosphohydrolase | H2O + Nicotinate D-ribonucleotide -> Nicotinate D-ribonucleoside + phosphate | cytosol | 3.1.3.-, 3.1.3.5 | Staphylococcus_aureus_ST228_10497__.RAST.CDS.23 | -